Cardiolipin Biosynthesis CL(i-13:0/i-20:0/i-14:0/i-16:0) (SMP0059658, PW060597)

Organism: Homo sapiens
Category: Disease

Summary:
Cardiolipin (CL) is an important component of the inner mitochondrial membrane where it constitutes about 20% of the total lipid composition. It is essential for the optimal function of numerous enzymes that are involved in mitochondrial energy metabolism. (Wikipedia) Cardiolipin biosynthesis occurs mainly in the mitochondria, but there also exists an alternative synthesis route for CDP-diacylglycerol that takes place in the endoplasmic reticulum. This second route may supplement this pathway. All membrane-localized enzymes are coloured dark green in the image. First, dihydroxyacetone phosphate (or glycerone phosphate) from glycolysis is used by the cytosolic enzyme glycerol-3-phosphate dehydrogenase [NAD(+)] to synthesize sn-glycerol 3-phosphate. Second, the mitochondrial outer membrane enzyme glycerol-3-phosphate acyltransferase esterifies an acyl-group to the sn-1 position of sn-glycerol 3-phosphate to form 1-acyl-sn-glycerol 3-phosphate (lysophosphatidic acid or LPA). Third, the enzyme 1-acyl-sn-glycerol-3-phosphate acyltransferase converts LPA into phosphatidic acid (PA or 1,2-diacyl-sn-glycerol 3-phosphate) by esterifying an acyl-group to the sn-2 position of the glycerol backbone. PA is then transferred to the inner mitochondrial membrane to continue cardiolipin synthesis. Fourth, magnesium-dependent phosphatidate cytidylyltransferase catalyzes the conversion of PA into CDP-diacylglycerol. Fifth, CDP-diacylglycerol--glycerol-3-phosphate 3-phosphatidyltransferase synthesizes phosphatidylglycerophosphate (PGP). Sixth, phosphatidylglycerophosphatase and protein-tyrosine phosphatase dephosphorylates PGP to form phosphatidylglycerol (PG). Last, cardiolipin synthase catalyzes the synthesis of cardiolipin by transferring a phosphatidyl group from a second CDP-diacylglycerol to PG. It requires a divalent metal cation cofactor. Newly synthesized cardiolipins undergo remodeling, a process carried out by the enzyme tafazzin. A mutated tafazzin gene disrupts this post-synthetic remodeling and causes Barth syndrome (BTHS), an X-linked human disease (PMID: 16973164). BTHS patients seem to lack acyl specificity and consequently, many potential cardiolipin species can exist (PMID: 16226238).

Proteins:
Phosphatidate cytidylyltransferase 2 (CDS2, O95674); Cardiolipin synthase (CRLS1, Q9UJA2); CDP-diacylglycerol--glycerol-3-phosphate 3-phosphatidyltransferase, mitochondrial (PGS1, Q32NB8); Glycerol-3-phosphate acyltransferase 1, mitochondrial (GPAM, Q9HCL2); Glycerol-3-phosphate dehydrogenase [NAD(+)], cytoplasmic (GPD1, P21695); Phosphatidylglycerophosphatase and protein-tyrosine phosphatase 1 (PTPMT1, Q8WUK0); 1-acyl-sn-glycerol-3-phosphate acyltransferase epsilon (AGPAT5, Q9NUQ2)

Metabolites:
CDP-DG(i-13:0/i-20:0); CDP-DG(i-14:0/i-16:0); CL(i-13:0/i-20:0/i-14:0/i-16:0); Coenzyme A; Cytidine monophosphate; Cytidine triphosphate; Dihydroxyacetone phosphate; Glycerol 3-phosphate; Hydrogen Ion; Isoeicosanoyl-CoA; Isotridecanoyl-CoA; LPA(i-13:0/0:0); NAD; NADH; PA(i-13:0/i-20:0); PG(i-13:0/i-20:0); PGP(i-13:0/i-20:0); Phosphate; Pyrophosphate; Water

Steps:
1. NADH + Dihydroxyacetone phosphate + Hydrogen Ion => NAD + Glycerol 3-phosphate; catalyst: Glycerol-3-phosphate dehydrogenase [NAD(+)], cytoplasmic (GPD1)
2. Isotridecanoyl-CoA + Glycerol 3-phosphate => Coenzyme A + LPA(i-13:0/0:0); catalyst: Glycerol-3-phosphate acyltransferase 1, mitochondrial (GPAM)
3. LPA(i-13:0/0:0) + Isoeicosanoyl-CoA => Coenzyme A + PA(i-13:0/i-20:0); catalyst: 1-acyl-sn-glycerol-3-phosphate acyltransferase epsilon (AGPAT5)
4. Cytidine triphosphate + PA(i-13:0/i-20:0) => CDP-DG(i-13:0/i-20:0) + Pyrophosphate; catalyst: Phosphatidate cytidylyltransferase 2 (CDS2); EC 2.7.7.41
5. CDP-DG(i-13:0/i-20:0) + Glycerol 3-phosphate => Cytidine monophosphate + PGP(i-13:0/i-20:0); catalyst: CDP-diacylglycerol--glycerol-3-phosphate 3-phosphatidyltransferase, mitochondrial (PGS1); EC 2.7.8.5
6. Water + PGP(i-13:0/i-20:0) => PG(i-13:0/i-20:0) + Phosphate; catalyst: Phosphatidylglycerophosphatase and protein-tyrosine phosphatase 1 (PTPMT1)
7. CDP-DG(i-14:0/i-16:0) + PG(i-13:0/i-20:0) => Cytidine monophosphate + CL(i-13:0/i-20:0/i-14:0/i-16:0); catalyst: Cardiolipin synthase (CRLS1)

Linked pathways:
Glycolysis via Dihydroxyacetone phosphate

References:
PMID 16678169, PMID 21173190, PMID 22409430, PMID 18238778, PMID 16460752, PMID 24549054, PMID 7772607, PMID 14702039, PMID 17974005